Cardiolipin Biosynthesis CL(16:0/18:1(9Z)/18:2(9Z,12Z)/18:2(9Z,12Z)) (SMP0083653, PW084671)

Organism: Caenorhabditis elegans
Category: Metabolic

Description:
Cardiolipin (CL) is an important component of the inner mitochondrial membrane where it constitutes about 20% of the total lipid composition. It is essential for the optimal function of numerous enzymes that are involved in mitochondrial energy metabolism (Wikipedia). Cardiolipin biosynthesis occurs mainly in the mitochondria, but there also exists an alternative synthesis route for CDP-diacylglycerol that takes place in the endoplasmic reticulum. This second route may supplement this pathway. All membrane-localized enzymes are coloured dark green in the image. First, dihydroxyacetone phosphate (or glycerone phosphate) from glycolysis is used by the cytosolic enzyme glycerol-3-phosphate dehydrogenase [NAD(+)] to synthesize sn-glycerol 3-phosphate. Second, the mitochondrial outer membrane enzyme glycerol-3-phosphate acyltransferase esterifies an acyl-group to the sn-1 position of sn-glycerol 3-phosphate to form 1-acyl-sn-glycerol 3-phosphate (lysophosphatidic acid or LPA). Third, the enzyme 1-acyl-sn-glycerol-3-phosphate acyltransferase converts LPA into phosphatidic acid (PA or 1,2-diacyl-sn-glycerol 3-phosphate) by esterifying an acyl-group to the sn-2 position of the glycerol backbone. PA is then transferred to the inner mitochondrial membrane to continue cardiolipin synthesis. Fourth, magnesium-dependent phosphatidate cytidylyltransferase catalyzes the conversion of PA into CDP-diacylglycerol. Fifth, CDP-diacylglycerol--glycerol-3-phosphate 3-phosphatidyltransferase synthesizes phosphatidylglycerophosphate (PGP). Sixth, phosphatidylglycerophosphatase and protein-tyrosine phosphatase dephosphorylates PGP to form phosphatidylglycerol (PG). Last, cardiolipin synthase catalyzes the synthesis of cardiolipin by transferring a phosphatidyl group from a second CDP-diacylglycerol to PG.

Proteins:
Probable glycerol-3-phosphate dehydrogenase 2 (gpdh-2, P34517); Probable cardiolipin synthase (CMP-forming) (crls-1, O01916); Uncharacterized protein (F13D11.3, Q19388); CDP-diacylglycerol--glycerol-3-phosphate 3-phosphatidyltransferase (pgs-1, Q9BL79); Phosphatidate cytidylyltransferase (cdgs-1, P53439); Putative 1-acyl-sn-glycerol-3-phosphate acyltransferase acl-1 (acl-1, Q93841); Probable glycerol-3-phosphate acyltransferase, mitochondrial (acl-6, Q22949)

Metabolites:
CDP-DG(16:0/18:1(9Z)); CDP-DG(18:2(9Z,12Z)/18:2(9Z,12Z)); CL(16:0/18:1(9Z)/18:2(9Z,12Z)/18:2(9Z,12Z)); Coenzyme A; Cytidine monophosphate; Cytidine triphosphate; Dihydroxyacetone phosphate; Glycerol 3-phosphate; Hydrogen Ion; LPA(16:0/0:0); NAD; NADH; Oleoyl-CoA; PA(16:0/18:1(9Z)); PG(16:0/18:1(9Z)); PGP(16:0/18:1(9Z)); Palmityl-CoA; Phosphate; Pyrophosphate; Water

Steps:
1. NADH + Dihydroxyacetone phosphate + Hydrogen Ion => NAD + Glycerol 3-phosphate; catalysed by Glycerol-3-phosphate dehydrogenase [NAD(+)], cytoplasmic (gpdh-2)
2. Palmityl-CoA + Glycerol 3-phosphate => Coenzyme A + LPA(16:0/0:0); catalysed by Probable glycerol-3-phosphate acyltransferase, mitochondrial (acl-6)
3. Oleoyl-CoA + LPA(16:0/0:0) => Coenzyme A + PA(16:0/18:1(9Z)); catalysed by Putative 1-acyl-sn-glycerol-3-phosphate acyltransferase acl-1 (acl-1)
4. Transport: PA(16:0/18:1(9Z)) [Mitochondrial Outer Membrane] => PA(16:0/18:1(9Z)) [Mitochondrial Inner Membrane]
5. PA(16:0/18:1(9Z)) + Cytidine triphosphate => CDP-DG(16:0/18:1(9Z)) + Pyrophosphate; catalysed by Phosphatidate cytidylyltransferase (cdgs-1); EC 2.7.7.41
6. CDP-DG(16:0/18:1(9Z)) + Glycerol 3-phosphate => Cytidine monophosphate + PGP(16:0/18:1(9Z)); catalysed by CDP-diacylglycerol--glycerol-3-phosphate 3-phosphatidyltransferase (pgs-1); EC 2.7.8.5
7. Water + PGP(16:0/18:1(9Z)) => PG(16:0/18:1(9Z)) + Phosphate; catalysed by Uncharacterized protein (F13D11.3)
8. CDP-DG(18:2(9Z,12Z)/18:2(9Z,12Z)) + PG(16:0/18:1(9Z)) => Cytidine monophosphate + CL(16:0/18:1(9Z)/18:2(9Z,12Z)/18:2(9Z,12Z)); catalysed by Probable cardiolipin synthase (CMP-forming) (crls-1)

Linked pathways:
Glycolysis via Dihydroxyacetone phosphate